One subsystem of 2702.451 (emmamglass/bacterialvaginosis_interactions), a genome-scale metabolic model of Gardnerella vaginalis: 4 reactions and 6 genes.
The model file names no subsystems; reactions are grouped by the subsystem or pathway that their identifiers have in BiGG, VMH, KEGG or MetaCyc, so a group may be only a fragment of its pathway.
Gene identifiers with a prefix, such as gva:HMPREF0424_0678, appear to be sequence matches in KEGG and can belong to other species.

reaction | equation | compartment | EC | gene rule | PMID
Sn-Glycerol-3-Phosphate Phosphohydrolase | Glycerol-3-phosphate + H2O → Glycerol + Phosphate | cytosol | 3.1.3.21 | gva:HMPREF0424_0678 or gom:D7316_01316 | -
Phosphatidylglycerol:Membrane-Derived-Oligosaccharide-D-Glucose Glycerophosphotransferase | Diglucosyl-diacylglycerol + Phosphatidylglycerol ⇌ Glycerophosphoglycoglycerolipid + 1,2-Diacyl-sn-glycerol | cytosol | 2.7.8.20 | clj:CLJU_c08770 | -
ATP:1,2-diacylglycerol 3-phosphotransferase | 1,2-Diacyl-sn-glycerol + ATP ⇌ ADP + H+ + 1,2-diacyl-sn-glycerol 3-phosphate | cytosol | 2.7.1.107 | bado:BBMN23_0398 or apr:Apre_0330 | -
UDPglucose:1,2-diacylglycerol 3-D-glucosyltransferase | UDP-glucose + 1,2-Diacyl-sn-glycerol ⇌ Glcbeta1->3acyl2Gro + UDP | cytosol | 2.4.1.157, 2.4.1.336 | gva:HMPREF0424_1138 | -

Genes: bado:BBMN23_0398, apr:Apre_0330, gva:HMPREF0424_0678, gom:D7316_01316, clj:CLJU_c08770, gva:HMPREF0424_1138

Subsystem: Glycerolipid metabolism